SR (SysBioChalmers/EnzymeConstrained_humanModels): Cholesterol metabolism
Organism: Homo sapiens
48 reactions and 25 genes.

reaction | equation | compartment | EC | gene rule | PMID
HMR_1437 | acetoacetyl-CoA + acetyl-CoA + H2O → CoA + H+ + HMG-CoA | cytosol | 2.3.3.10 | HMGCS1 | 7913309, 11087424, 11108725, 1358203, 7893153
HMR_1451 | (R)-5-diphosphomevalonate + ATP → ADP + CO2 + isopentenyl-pPP + Pi | cytosol | 4.1.1.33 | MVD | 8626466, 11108725, 12121718, 12520181, 12736493, 12913254, 14972328, 15467276, 17180682, 9375384
HMR_1457 | dimethylallyl-PP + isopentenyl-pPP → geranyl-PP + PPi | cytosol | 2.5.1.1, 2.5.1.10, 2.5.1.29 | GGPS1 or FDPS | 10026212, 9741684, 16684881, 11108725, 12121718, 17180682, 7295734, 8119922, 8188698
HMR_1460 | geranyl-PP + isopentenyl-pPP → farnesyl-PP + PPi | cytosol | 2.5.1.1, 2.5.1.10, 2.5.1.29 | GGPS1 or FDPS | 10026212, 9741684, 16684881, 11108725, 12121718, 17180682, 7295734, 8119922, 8188698
HMR_1570 | H+ + NADPH + zymosterol → cholestenol + NADP+ | cytosol | 1.3.1.72 | DHCR24 | 12162789, 9291139, 9638657
HMR_1577 | HMG-CoA → acetoacetate + acetyl-CoA | mitochondria | 4.1.3.4 | HMGCL | 8440722, 164460
HMR_1576 | acetoacetate + ATP + CoA → acetoacetyl-CoA + AMP + PPi | mitochondria | 6.2.1.16 | AACS | 4073493
HMR_3105 | acetoacetyl-CoA + CoA ⇌ 2 acetyl-CoA | peroxisome | 2.3.1.9 | ACAT2 | 10064897, 10806397, 1121274, 11330060, 15733928, 1679347, 16927236, 17236799, 1735445, 1979337, 3194209, 6131897, 6378901, 7911016, 8241273
HMR_4630 | 2 H+ + HMG-CoA + 2 NADPH → (R)-mevalonate + CoA + 2 NADP+ | peroxisome | 1.1.1.34 | HMGCR | 10698924, 11108725, 12454262, 3745272, 3883347
MEVK1x: Mevalonate Kinase (ATP) | (R)-mevalonate + ATP → ADP + H+ + (R)-5-phosphomevalonate | peroxisome | 2.7.1.36 | MVK | 11111079
PMEVKx: Phosphomevalonate Kinase | ATP + (R)-5-phosphomevalonate → ADP + (R)-5-diphosphomevalonate | peroxisome | 2.7.4.2 | PMVK | 11111079
DPMVDx: Diphosphomevalonate Decarboxylase | ATP + (R)-5-diphosphomevalonate → ADP + CO2 + isopentenyl-pPP + Pi | peroxisome | 4.1.1.33 | MVD | 8188698
DMATTx: Dimethylallyltranstransferase | isopentenyl-pPP + dimethylallyl-PP → PPi + geranyl-PP | peroxisome | 2.5.1.1 | FDPS | 8188698
GRTTx: Geranyltranstransferase | isopentenyl-pPP + geranyl-PP → PPi + farnesyl-PP | peroxisome | 2.5.1.10 | FDPS | 8188698
IPDDIx: Isopentenyl-Diphosphate D-Isomerase | isopentenyl-pPP ⇌ dimethylallyl-PP | peroxisome | 5.3.3.2 | IDI1 | 11111079
HMGLx: Hydroxymethylglutaryl Coenzyme A Lyase | HMG-CoA → acetyl-CoA + acetoacetate | peroxisome | 4.1.3.4 | HMGCL | 11111079
SQLSr: Squalene Synthase | H+ + NADPH + 2 farnesyl-PP → NADP+ + 2 PPi + squalene | endoplasmic reticulum | 2.5.1.21 | FDFT1 | 1318747
SQLEr: Squalene Epoxidase, Endoplasmic Reticular (NADP) | H+ + NADPH + O2 + squalene → H2O + NADP+ + squalene 2,3-oxide | endoplasmic reticulum | 1.14.99.7 | SQLE | 1964954
LNSTLSr: Lanosterol Synthase | squalene 2,3-oxide → lanosterol | endoplasmic reticulum | 5.4.99.7 | LSS | 17925399, 17925400, 18830876, 18830877
r0781: Lanosterol, NADPH:Oxygen Oxidoreductase (14-Methyl Cleaving) | 2 H+ + 3 NADPH + 3 O2 + lanosterol → formate + 4 H2O + 3 NADP+ + 4,4-dimethyl-5alpha-cholesta-8,14,24-trien-3beta-ol | endoplasmic reticulum | 1.14.13.70 | CYP51A1 | 11969204, 7946524
C14STRr: C-14 Sterol Reductase | H+ + NADPH + 4,4-dimethyl-5alpha-cholesta-8,14,24-trien-3beta-ol → NADP+ + 14-demethyllanosterol | endoplasmic reticulum | 1.3.1.70 | TM7SF2 | 16784888
C4STMO1r: C-4 Sterol Methyl Oxidase (4, 4-Dimethylzymosterol) | 3 H+ + 3 NADPH + 3 O2 + 14-demethyllanosterol → 4 H2O + 3 NADP+ + 4alpha-carboxy-4beta-methyl-5alpha-cholesta-8,24-dien-3beta-ol | endoplasmic reticulum | 4.2.1.17 | MSMO1 | -
C3STDH1Pr: C-3 Sterol Dehydrogenase (4-Methylzymosterol) | NADP+ + 4alpha-carboxy-4beta-methyl-5alpha-cholesta-8,24-dien-3beta-ol → CO2 + H+ + NADPH + 3-keto-4-methylzymosterol | endoplasmic reticulum | - | NSDHL | 10710235, 14506130
C4STMO2Pr: C-4 Methyl Sterol Oxidase | NADP+ + O2 + 3-keto-4-methylzymosterol → CO2 + H+ + NADPH + Zymosterol Intermediate 2 | endoplasmic reticulum | - | NSDHL | -
C3STKR2r: C-3 Sterol Keto Reductase (Zymosterol) | H+ + NADPH + Zymosterol Intermediate 2 → NADP+ + zymosterol | endoplasmic reticulum | 4.2.1.17 | HSD17B4 | 12829805
EBP1r: 3-Beta-Hydroxysteroid-Delta (8), Delta (7)-Isomerase | zymosterol → 5alpha-cholesta-7,24-dien-3beta-ol | endoplasmic reticulum | 5.3.3.5 | EBP | 10391219
LSTO1r: Lathosterol Oxidase | H+ + NADPH + O2 + 5alpha-cholesta-7,24-dien-3beta-ol → 2 H2O + NADP+ + 7-dehydrodesmosterol | endoplasmic reticulum | 1.3.3.2 | SC5D | 10344195
DHCR71r: 7-Dehydrocholesterol Reductase | H+ + NADPH + 7-dehydrodesmosterol → NADP+ + desmosterol | endoplasmic reticulum | 1.3.1.21 | DHCR7 | 9465114
DHCR243r: 24-Dehydrocholesterol Reductase [Precursor] | FADH2 + desmosterol → cholesterol + FAD | endoplasmic reticulum | 2.3.1.42 | DHCR24 | 17984220, 19520779, 19520780
DSREDUCr: Desmosterol Reductase | H+ + NADPH + desmosterol → cholesterol + NADP+ | endoplasmic reticulum | - | DHCR24 | 17015489, 18216769, 6833883, 11229876
r0783: Lanosterol D24-Reductase | NADP+ + lathosterol ⇌ H+ + NADPH + 5alpha-cholesta-7,24-dien-3beta-ol | endoplasmic reticulum | 1.3.1.72 | DHCR24 | 7946524
r1380: Delta24-Sterol Reductase | H+ + NADPH + zymosterol ⇌ NADP+ + cholestenol | endoplasmic reticulum | 1.3.1.72 | DHCR24 | 12162789, 9291139, 9638657
EBP2r: 3-Beta-Hydroxysteroid-Delta (8), Delta (7)-Isomerase | cholestenol → lathosterol | endoplasmic reticulum | 5.3.3.5 | EBP | 10391219
LSTO2r: Lathosterol Oxidase | H+ + NADPH + O2 + lathosterol → 2 H2O + NADP+ + provitamin D3 | endoplasmic reticulum | 1.3.3.2 | SC5D | 10344195
DHCR72r: 7-Dehydrocholesterol Reductase | H+ + NADPH + provitamin D3 → cholesterol + NADP+ | endoplasmic reticulum | 1.3.1.21 | DHCR7 | 15670717
r1381: 5Alpha-Cholest-7-En-3Beta-Ol Delta7-Delta8-Isomerase | lathosterol ⇌ cholestenol | endoplasmic reticulum | 5.3.3.5 | EBP | 12133002, 4475632, 5810070
C4STMO2r: C-4 Methyl Sterol Oxidase | NAD+ + O2 + 3-keto-4-methylzymosterol → CO2 + H+ + NADH + Zymosterol Intermediate 2 | endoplasmic reticulum | - | MSMO1 or NSDHL | -
C3STDH1r: C-3 Sterol Dehydrogenase (4-Methylzymosterol) | NAD+ + 4alpha-carboxy-4beta-methyl-5alpha-cholesta-8,24-dien-3beta-ol → CO2 + H+ + NADH + 3-keto-4-methylzymosterol | endoplasmic reticulum | 5.3.3.1 | NSDHL | 12829805
r0780: 4, 4-Dimethyl-5A-Cholesta-8, 24-Dien-3B-Ol:NADP+ D14-Oxidoreductase | NADP+ + 14-demethyllanosterol ⇌ H+ + NADPH + 4,4-dimethyl-5alpha-cholesta-8,14,24-trien-3beta-ol | endoplasmic reticulum | 1.3.1.70 | TM7SF2 | 11969204, 7946524
r0575: Presqualene Diphosphate:Farnesyl-Diphosphate Farnesyltransferase | H+ + NADPH + presqualene-PP ⇌ NADP+ + PPi + squalene | endoplasmic reticulum | 2.5.1.21 | FDFT1 | 10449533, 1527001, 7864626, 8509416
r0170: Farnesyl-Diphosphate:Farnesyl-Diphosphate Farnesyltransferase | 2 farnesyl-PP ⇌ PPi + presqualene-PP | endoplasmic reticulum | 2.5.1.21 | FDFT1 | 11108725, 1527001, 17180682, 7864626, 8509416
RE3134C: Delta14-Sterol Reductase | H+ + NADPH + 4,4-Dimethylcholesta-8(9),14-Dien-3Beta-Ol ⇌ 4,4-dimethyl-5alpha-cholesta-8-en-3-beta-ol + NADP+ | cytosol | 1.3.1.70 | TM7SF2 | 11111101
XOLEST183CEH: Hydrolysis of 1-Gamma-Linolenoyl-Cholesterol, Cholesterol-Ester (18:3, Delta 6, 9, 12) | H2O + 1-Gamma-Linolenoyl-Cholesterol, Cholesterol-Ester (18:3, Delta 6, 9, 12) → cholesterol + gamma-linolenate + H+ | lysosome | 3.1.1.13 | LIPA or CEL | 377822
XOLEST182CEH: Hydrolysis of 1-Linoleoyl-Cholesterol, Cholesterol-Ester (18:2, Delta 9, 12) | H2O + 1-Linoleoyl-Cholesterol, Cholesterol-Ester (18:2, Delta 9, 12) → cholesterol + H+ + linoleate | lysosome | 3.1.1.13 | LIPA or CEL | 377822
XOLEST181CEH: Hydrolysis of 1-Vaccenoyl-Cholesterol, Cholesterol-Ester (18:1, Delta 11) | H2O + 1-Vaccenoyl-Cholesterol, Cholesterol-Ester (18:1, Delta 11) → cholesterol + cis-vaccenic acid + H+ | lysosome | 3.1.1.13 | LIPA or CEL | 377822
XOLEST205CEH: Hydrolysis of 1-Timnodnoyl-Cholesterol, Cholesterol-Ester (20:5, Delta 5, 8, 11, 14, 17) | H2O + 1-Timnodnoyl-Cholesterol, Cholesterol-Ester (20:5, Delta 5,8,11,14,17) → cholesterol + EPA + H+ | lysosome | 3.1.1.13 | LIPA or CEL | 377822
XOLEST204CEH: Hydrolysis of Cholesteryl Arachidonate, Cholesterol-Ester (20:4, Delta 5, 8, 11, 14) | H2O + Cholesteryl Arachidonate, Cholesterol-Ester (20:4, Delta 5,8,11,14) → arachidonate + cholesterol + H+ | lysosome | 3.1.1.13 | LIPA or CEL | 377822
XOLEST226CEH: Hydrolysis of Cholesteryl Docosahexanoate, Cholesterol-Ester (22:6, Delta 4, 7, 10, 13, 16, 19) | H2O + Cholesteryl Docosahexanoate, Cholesterol-Ester (22:6, Delta 4,7,10,13,16,19) → cholesterol + DHA + H+ | lysosome | 3.1.1.13 | LIPA or CEL | 377822